One subsystem of Shewanella_putrefaciens_CN-32_SEED_model (yw595/SEED), a genome-scale metabolic model of Shewanella putrefaciens: 7 reactions and 7 genes.

reaction | equation | compartment | EC | gene rule | PMID
L-Aspartate-4-semialdehyde hydro-lyase (adding pyruvate and | Pyruvate + L-Aspartate4-semialdehyde → 2 H2O + H+ + Dihydrodipicolinate | cytosol | 4.2.1.52 | peg.1554 | -
2,3,4,5-Tetrahydrodipicolinate:NADP+ oxidoreductase | NADP + tetrahydrodipicolinate ⇌ NADPH + H+ + Dihydrodipicolinate | cytosol | 1.3.1.26 | peg.2714 | -
N-Succinyl-LL-2,6-diaminoheptanedioate amidohydrolase | H2O + N-Succinyl-L-2,6-diaminopimelate ⇌ Succinate + LL-2,6-Diaminopimelate | cytosol | 3.5.1.18 | peg.1941 | -
LL-2,6-Diaminoheptanedioate 2-epimerase | LL-2,6-Diaminopimelate ⇌ meso-2,6-Diaminopimelate | cytosol | 5.1.1.7 | peg.3308 | -
meso-2,6-Diaminoheptanedioate carboxy-lyase | H+ + meso-2,6-Diaminopimelate → CO2 + L-Lysine | cytosol | 4.1.1.20 | peg.3309 | -
Succinyl-CoA:2,3,4,5-tetrahydropyridine-2,6-dicarboxylate | H2O + Succinyl-CoA + tetrahydrodipicolinate ⇌ CoA + N-Succinyl-L-2-amino-6-oxopimelate | cytosol | 2.3.1.117 | peg.1222 | -
N-Succinyl-L-2,6-diaminoheptanedioate:2-ocoglytarate | 2-Oxoglutarate + N-Succinyl-L-2,6-diaminopimelate ⇌ L-Glutamate + N-Succinyl-L-2-amino-6-oxopimelate | cytosol | 2.6.1.17 | peg.582 | -

Subsystem: Lysine Biosynthesis DAP Pathway